Cardiolipin Biosynthesis CL(14:0/10:0(3-OH)/14:0/10:0(3-OH)) (SMP0668881)

Organism: Escherichia coli (strain K12)
Category: Metabolite Pathway / Metabolic
Propagated by homology from SMP0631201

Description:
Phospholipids are membrane components in E. coli. The major phospholipids of E. coli are phosphatidylethanolamine, phosphatidylglycerol, and cardiolipin. All phospholipids contain sn-glycerol-3-phosphate esterified with fatty acids at the sn-1 and sn-2 positions. The reaction starts from a glycerone phosphate (dihydroxyacetone phosphate) produced in glycolysis. The glycerone phosphate is transformed into an sn-glycerol 3-phosphate (glycerol 3 phosphate) by NADPH-driven glycerol-3-phosphate dehydrogenase. sn-Glycerol 3-phosphate is transformed to a 1-acyl-sn-glycerol 3-phosphate (lysophosphatidic acid). This can be achieved by an sn-glycerol-3-phosphate acyltransferase that interacts either with a long-chain acyl-CoA or with an acyl-[acp]. The 1-acyl-sn-glycerol 3-phosphate is transformed into a 1,2-diacyl-sn-glycerol 3-phosphate (phosphatidic acid) through a 1-acylglycerol-3-phosphate O-acyltransferase. This compound is then converted into a CPD-diacylglycerol through a CTP phosphatidate cytididyltransferase. CPD-diacylglycerol can be transformed either into an L-1-phosphatidylserine or an L-1-phosphatidylglycerol-phosphate through a phosphatidylserine synthase or a phosphatidylglycerophosphate synthase, respectively. The L-1-phosphatidylserine transforms into L-1-phosphatidylethanolamine through a phosphatidylserine decarboxylase. On the other hand, L-1-phosphatidylglycerol-phosphate gets transformed into an L-1-phosphatidyl-glycerol through a phosphatidylglycerophosphatase. These 2 products combine to produce a cardiolipin and an ethanolamine. The L-1 phosphatidyl-glycerol can also interact with cardiolipin synthase resulting in a glycerol and a cardiolipin.

References:
PMID 8905232, PMID 9278503, PMID 16738553, PMID 3003065, PMID 8195097, PMID 9097040, PMID 2846510